List of metabolite (bioasp/meneco): tRNA charging
Organism: an organism or community that the file does not name
17 reactions.
The model file names no subsystems; reactions are grouped by the subsystem or pathway that their identifiers have in BiGG, VMH, KEGG or MetaCyc, so a group may be only a fragment of its pathway.

1. L-lysine-transfer RNA ligase (LYSINE--TRNA-LIGASE-RXN)
   H+ + ATP + |LYS-tRNAs| + L-Lysine => PPi + AMP + |Charged-LYS-tRNAs|  (COO)

2. ASPARAGINE--TRNA-LIGASE-RXN
   H+ + ATP + |ASN-tRNAs| + L-Asparagine => PPi + AMP + |Charged-ASN-tRNAs|  (COO)

3. L-methionine:tRNAMet ligase (AMP-forming) (METHIONINE--TRNA-LIGASE-RXN)
   H+ + ATP + L-Methionine + |MET-tRNAs| => PPi + AMP + |Charged-MET-tRNAs|  (COO)

4. ARGININE--TRNA-LIGASE-RXN
   H+ + ATP + L-Arginine + |ARG-tRNAs| => PPi + AMP + |Charged-ARG-tRNAs|  (COO)

5. GlnRS (GLUTAMINE--TRNA-LIGASE-RXN)
   H+ + ATP + L-Glutamine + |GLN-tRNAs| => PPi + AMP + |Charged-GLN-tRNAs|  (COO)

6. GLYCINE--TRNA-LIGASE-RXN
   H+ + ATP + Glycine + |GLY-tRNAs| => PPi + AMP + |Charged-GLY-tRNAs|  (COO)

7. ASPARTATE--TRNA-LIGASE-RXN
   H+ + ATP + L-Aspartate + |ASP-tRNAs| => PPi + AMP + |Charged-ASP-tRNAs|  (COO)

8. L-tryptophan-tRNATrp ligase (AMP-forming) (TRYPTOPHAN--TRNA-LIGASE-RXN)
   H+ + ATP + |TRP-tRNAs| + L-Tryptophan => PPi + AMP + |Charged-TRP-tRNAs|  (COO)

9. ALANINE--TRNA-LIGASE-RXN
   H+ + ATP + L-Alanine + |ALA-tRNAs| => PPi + AMP + |Charged-ALA-tRNAs|  (COO)

10. L-proline:tRNAPro ligase (AMP-forming) (PROLINE--TRNA-LIGASE-RXN)
   H+ + ATP + L-Proline + |PRO-tRNAs| => PPi + AMP + |Charged-PRO-tRNAs|  (COO)

11. L-serine:tRNASer ligase (AMP-forming) (SERINE--TRNA-LIGASE-RXN)
   H+ + ATP + L-Serine + |SER-tRNAs| => PPi + AMP + |Charged-SER-tRNAs|  (COO)

12. L-leucine:tRNALeu ligase (AMP-forming) (LEUCINE--TRNA-LIGASE-RXN)
   H+ + ATP + L-Leucine + |LEU-tRNAs| => PPi + AMP + |Charged-LEU-tRNAs|  (COO)

13. L-phenylalanine:tRNAPhe ligase (AMP-forming) (PHENYLALANINE--TRNA-LIGASE-RXN)
   H+ + ATP + L-Phenylalanine + |PHE-tRNAs| => PPi + AMP + |Charged-PHE-tRNAs|  (COO)

14. ISOLEUCINE--TRNA-LIGASE-RXN
   H+ + ATP + |ILE-tRNAs| + L-Isoleucine => PPi + AMP + |Charged-ILE-tRNAs|  (COO)

15. L-threonine:tRNAThr ligase (AMP-forming) (THREONINE--TRNA-LIGASE-RXN)
   H+ + ATP + L-Threonine + |THR-tRNAs| => PPi + AMP + |Charged-THR-tRNAs|  (COO)

16. L-valine:tRNAVal ligase (AMP-forming) (VALINE--TRNA-LIGASE-RXN)
   H+ + ATP + L-Valine + |VAL-tRNAs| => PPi + AMP + |Charged-VAL-tRNAs|  (COO)

17. HISTIDINE--TRNA-LIGASE-RXN
   H+ + ATP + |HIS-tRNAs| + L-Histidine => PPi + AMP + |Charged-HIS-tRNAs|  (COO)